One subsystem of Lactobacillus paracasei COM0101 (Tjmoutinho/Lactobacillus), a genome-scale metabolic model of Lacticaseibacillus paracasei COM0101: 9 reactions and 10 genes.
The model file names no subsystems; reactions are grouped by the subsystem or pathway that their identifiers have in BiGG, VMH, KEGG or MetaCyc, so a group may be only a fragment of its pathway.

1. ATP:(R)-mevalonate 5-phosphotransferase, EC 2.7.1.36
   ATP + Mevalonic acid <=> ADP + H+ + 5-phosphomevalonate  (cytosol)
   Genes: 1226299_._3_._peg_._333

2. ATP:(R)-5-phosphomevalonate phosphotransferase, EC 2.7.4.2
   ATP + H+ + 5-phosphomevalonate <=> ADP + 5-diphosphomevalonate  (cytosol)
   Genes: 1226299_._3_._peg_._434

3. ATP:(R)-5-diphosphomevalonate carboxy-lyase (adding ATP; isopentenyl-diphosphate-forming), EC 4.1.1.33
   ATP + 5-diphosphomevalonate => ADP + Phosphate + CO2 + Isopentenyldiphosphate  (cytosol)
   Genes: 1226299_._3_._peg_._334

4. trans,trans-Farnesyl-diphosphate:isopentenyl-diphosphate farnesyltranstransferase, EC 2.5.1.29
   Isopentenyldiphosphate + Farnesyldiphosphate => PPi + H+ + Geranylgeranyl diphosphate  (cytosol)
   Genes: (1226299_._3_._peg_._2514 or 1226299_._3_._peg_._2655) or 1226299_._3_._peg_._2513

5. Isopentenyl-diphosphate delta3-delta2-isomerase, EC 5.3.3.2
   Isopentenyldiphosphate <=> DMAPP  (cytosol)
   Genes: 1226299_._3_._peg_._335

6. Dimethylallyl-diphosphate:isopentenyl-diphosphate, EC 2.5.1.1
   Isopentenyldiphosphate + DMAPP => PPi + H+ + Geranyldiphosphate  (cytosol)
   Genes: 1226299_._3_._peg_._3018

7. Geranyl-diphosphate:isopentenyl-diphosphate geranyltrans-transferase, EC 2.5.1.10
   Isopentenyldiphosphate + Geranyldiphosphate => PPi + H+ + Farnesyldiphosphate  (cytosol)
   Genes: 1226299_._3_._peg_._3018 or 1226299_._3_._peg_._3018

8. Undecaprenyl diphosphate synthase, EC 2.5.1.31
   8 Isopentenyldiphosphate + Farnesyldiphosphate <=> 8 PPi + 8 H+ + Bactoprenyl diphosphate  (cytosol)
   Genes: 1226299_._3_._peg_._1084

9. (R)-Mevalonate:NAD+ oxidoreductase (CoA-acetylating), EC 1.1.1.88
   2 NAD + CoA + Mevalonic acid <=> 2 NADH + 2 H+ + HMG-CoA  (cytosol)
   Genes: 1226299_._3_._peg_._1009

Genes: 1226299_._3_._peg_._2514, 1226299_._3_._peg_._2655, 1226299_._3_._peg_._2513, 1226299_._3_._peg_._335, 1226299_._3_._peg_._334, 1226299_._3_._peg_._333, 1226299_._3_._peg_._1009, 1226299_._3_._peg_._3018, 1226299_._3_._peg_._434, 1226299_._3_._peg_._1084

Subsystem: Terpenoid backbone biosynthesis